I49 (AGStecher/OMM12-Resource): lactate biosynthesis (archaea)
Organism: Limosilactobacillus reuteri
3 reactions and 2 genes.

reaction | equation | compartment | EC | gene rule | PMID
Pyruvaldehyde:NAD+ oxidoreductase | H2O + NAD + 2-Oxopropanal => 2 H+ + Pyruvate + NADH | cytosol | 1.2.1.22 | QQR15551_1 | -
L-Fuculose-1-phosphate lactaldehyde-lyase | L-Fuculose1-phosphate <=> Glycerone-phosphate + L-Lactaldehyde | cytosol | 4.1.2.17 | QQR15197_1 | -
(S)-lactaldehyde:NAD+ oxidoreductase | H2O + NAD + L-Lactaldehyde => 2 H+ + NADH + L-Lactate | cytosol | 1.2.1.21 | QQR15551_1 | -